29466.62 (emmamglass/Bacterial_Pathogens_GENRE_Database): Glucosinolate biosynthesis
Organism: Veillonella parvula
6 reactions and 1 gene.
The model file names no subsystems; reactions are grouped by the subsystem or pathway that their identifiers have in BiGG, VMH, KEGG or MetaCyc, so a group may be only a fragment of its pathway.
Identifiers like vpr:Vpar_0095 are KEGG genes, often of other species, which seem to stand in for this genome's matching genes.

reaction | equation | compartment | EC | gene rule | PMID
2-(2'-methylthio)ethylmalate hydroxymutase | 2-(2'-Methylthio)ethylmalate ⇌ 3-(2'-Methylthio)ethylmalate | cytosol | 5.4.4.- | vpr:Vpar_0095 | -
2-(3'-methylthio)heptylmalate hydroxymutase | 2-(7'-Methylthio)heptylmalate ⇌ 3-(7'-Methylthio)heptylmalate | cytosol | 5.4.4.- | vpr:Vpar_0095 | -
2-(3'-methylthio)butylmalate hydroxymutase | 2-(4'-Methylthio)butylmalate ⇌ 3-(4'-Methylthio)butylmalate | cytosol | 5.4.4.- | vpr:Vpar_0095 | -
2-(3'-methylthio)pentylmalate hydroxymutase | 2-(5'-Methylthio)pentylmalate ⇌ 3-(5'-Methylthio)pentylmalate | cytosol | 5.4.4.- | vpr:Vpar_0095 | -
2-(3'-methylthio)hexylmalate hydroxymutase | 2-(6'-Methylthio)hexylmalate ⇌ 3-(6'-Methylthio)hexylmalate | cytosol | 5.4.4.- | vpr:Vpar_0095 | -
2-(3'-methylthio)propylmalate hydroxymutase | 2-(3'-Methylthio)propylmalate ⇌ 3-(3'-Methylthio)propylmalate | cytosol | 5.4.4.- | vpr:Vpar_0095 | -